One subsystem of Fischerella-sp-NIES-3754 (paromita98/RECONSTRUCTION-OF-GENOME-SCALE-METABOLIC-MODEL), a genome-scale metabolic model of an organism or community that the file does not name: 5 reactions and 1 gene.

1. cis-3,4-leucopelargonidin:NADP+ 4-oxidoreductase, EC 1.1.1.219
   NADP + cis-3,4-Leucopelargonidin ⇌ H+ + NADPH + Aromadendrin  (cytosol)
   Genes: NZ_AP017305_1_515738_516658
   KEGG R03123; MetaNetX MNXR107963

2. leucocyanidin:NADP+ 4-oxidoreductase, EC 1.1.1.219
   NADP + Resivit ⇌ H+ + NADPH + Taxifolin  (cytosol)
   Genes: NZ_AP017305_1_515738_516658
   KEGG R03636; MetaNetX MNXR108315

3. leucodelphinidin:NADP+ 4-oxidoreductase, EC 1.1.1.219
   NADP + Leucodelphinidin ⇌ H+ + NADPH + Ampelopsin  (cytosol)
   Genes: NZ_AP017305_1_515738_516658
   MetaNetX MNXR109286

4. 5-deoxyleucopelargonidin:NADP+ 4-oxidoreductase, EC 1.1.1.219
   NADP + 5-Deoxyleucopelargonidin ⇌ H+ + NADPH + Garbanzol  (cytosol)
   Genes: NZ_AP017305_1_515738_516658
   KEGG R07998; MetaNetX MNXR111581

5. 5-deoxyleucocyanidin:NADP+ 4-oxidoreductase, EC 1.1.1.219
   NADP + Fisetinin-3,4-diol ⇌ H+ + NADPH + Fustin  (cytosol)
   Genes: NZ_AP017305_1_515738_516658
   KEGG R07999; MetaNetX MNXR111582

Subsystem: leucopelargonidin and leucocyanidin biosynthesis